Phenylalanine metabolism - Rhizobium sp. SRDI969
KEGG pathway rhis00360
Organism: Rhizobium sp. SRDI969 (Prokaryotes > Bacteria > Alphaproteobacteria > Rhizobium)
Genes are placed on KEGG's reference pathway by orthology. The organism may not use every step.
Only part of this genome's gene assignments is listed here.
Class: Metabolism > Amino acid metabolism

Reactions
* Phenylpyruvate <=> L-Phenylalanine. L-Phenylalanine + 2-Oxoglutarate <=> Phenylpyruvate + L-Glutamate (R00694, EC 2.6.1.1). Catalysed by aspartate aminotransferase: N2A41_14970.
* D-Phenylalanine <=> Phenylpyruvate. D-Phenylalanine + 2-Oxoglutarate <=> Phenylpyruvate + D-Glutamate (R01582, EC 2.6.1.21). Catalysed by D-alanine transaminase: N2A41_09335.
* L-Phenylalanine => 2-Phenylacetamide. L-Phenylalanine + Oxygen <=> 2-Phenylacetamide + CO2 (R00698, EC 1.11.1.21). Catalysed by catalase-peroxidase: katG (N2A41_24910).
* Phenethylamine <=> Phenylacetaldehyde. Phenethylamine + Oxygen + H2O <=> Phenylacetaldehyde + Ammonia + Hydrogen peroxide (R02613, EC 1.4.3.21). Catalysed by primary-amine oxidase: N2A41_12930.
